One subsystem of SRR9222021.asm1 (Gibbons-Lab/2021_microbiome_course_data), a genome-scale metabolic model of an organism or community that the file does not name: 7 reactions and 6 genes.
The model file names no subsystems; reactions are grouped by the subsystem or pathway that their identifiers have in BiGG, VMH, KEGG or MetaCyc, so a group may be only a fragment of its pathway.

1. ABG4t2
   4-aminobenzoate-glutamate [extracellular space] + H+ [extracellular space] => 4-aminobenzoate-glutamate [cytosol] + H+ [cytosol]
   Genes: k141_129_66

2. CAt6
   Calcium [cytosol] + Sodium [extracellular space] <=> Calcium [extracellular space] + Sodium [cytosol]
   Genes: k141_128_97
   Rhea 29255, 29256; MetaNetX MNXR96460

3. GALt2_3
   Beta D-Galactose [extracellular space] + H+ [extracellular space] => Beta D-Galactose [cytosol] + H+ [cytosol]

4. NAt6
   H+ [extracellular space] + Sodium [extracellular space] => H+ [cytosol] + Sodium [cytosol]
   Genes: k141_19_61 or k141_91_7

5. D sorbitol transport in via proton symport
   H+ [extracellular space] + D-Sorbitol [extracellular space] => H+ [cytosol] + D-Sorbitol [cytosol]
   MetaNetX MNXR104291

6. XANt3
   Uracil [extracellular space] + Xanthine [extracellular space] => Uracil [cytosol] + Xanthine [cytosol]
   Genes: k141_128_98

7. Major Facilitator(MFS) TCDB:2.A.1.14.6
   Sodium [extracellular space] + Phosphate [extracellular space] => Sodium [cytosol] + Phosphate [cytosol]
   Genes: k141_51_10
   MetaNetX MNXR102849

Genes: k141_129_66, k141_128_97, k141_19_61, k141_91_7, k141_128_98, k141_51_10

Subsystem: Secondary transporters